# Cardiolipin Biosynthesis CL(20:3(11Z,14Z,17Z)/18:4(6Z,9Z,12Z,15Z)/22:5(7Z,10Z,13Z,16Z,19Z)/22:5(4Z,7Z,10Z,13Z,16Z)) (SMP0707326)

Organism: Rattus norvegicus
Category: Metabolite Pathway / Metabolic

## Description
Cardiolipin (CL) is an important component of the inner mitochondrial membrane where it constitutes about 20% of the total lipid composition. It is essential for the optimal function of numerous enzymes that are involved in mitochondrial energy metabolism (Wikipedia). Cardiolipin biosynthesis occurs mainly in the mitochondria, but there also exists an alternative synthesis route for CDP-diacylglycerol that takes place in the endoplasmic reticulum. This second route may supplement this pathway. All membrane-localized enzymes are coloured dark green in the image. First, dihydroxyacetone phosphate (or glycerone phosphate) from glycolysis is used by the cytosolic enzyme glycerol-3-phosphate dehydrogenase [NAD(+)] to synthesize sn-glycerol 3-phosphate. Second, the mitochondrial outer membrane enzyme glycerol-3-phosphate acyltransferase esterifies an acyl-group to the sn-1 position of sn-glycerol 3-phosphate to form 1-acyl-sn-glycerol 3-phosphate (lysophosphatidic acid or LPA). Third, the enzyme 1-acyl-sn-glycerol-3-phosphate acyltransferase converts LPA into phosphatidic acid (PA or 1,2-diacyl-sn-glycerol 3-phosphate) by esterifying an acyl-group to the sn-2 position of the glycerol backbone. PA is then transferred to the inner mitochondrial membrane to continue cardiolipin synthesis. Fourth, magnesium-dependent phosphatidate cytidylyltransferase catalyzes the conversion of PA into CDP-diacylglycerol. Fifth, CDP-diacylglycerol--glycerol-3-phosphate 3-phosphatidyltransferase synthesizes phosphatidylglycerophosphate (PGP). Sixth, phosphatidylglycerophosphatase and protein-tyrosine phosphatase dephosphorylates PGP to form phosphatidylglycerol (PG). Last, cardiolipin synthase catalyzes the synthesis of cardiolipin by transferring a phosphatidyl group from a second CDP-diacylglycerol to PG. It requires a divalent metal cation cofactor.

## References
PMID 15057822, PMID 22673903, PMID 15489334, PMID 15632090